Pathway: Riboflavin metabolism - Lactococcus lactis subsp. cremoris UC509.9
KEGG pathway lli00740
Organism: Lactococcus lactis subsp. cremoris UC509.9 (Prokaryotes > Bacteria > Bacilli > Lactococcus)
Projected from a reference pathway through KEGG orthologs, so not all of it need apply to this organism.
Class: Metabolism > Metabolism of cofactors and vitamins

## Riboflavin biosynthesis, plants and bacteria, GTP => riboflavin/FMN/FAD (module M00125, complete in this genome)
Step 1: GTP => 2,5-Diamino-6-(5-phospho-D-ribosylamino)pyrimidin-4(3H)-one. GTP + 4 H2O <=> Formate + 2,5-Diamino-6-(5-phospho-D-ribosylamino)pyrimidin-4(3H)-one + 2 Orthophosphate (R00425, EC 3.5.4.25). Catalysed by 3,4-dihydroxy 2-butanone 4-phosphate synthase / GTP cyclohydrolase II: ribA (uc509_1043).
Step 2: 2,5-Diamino-6-(5-phospho-D-ribosylamino)pyrimidin-4(3H)-one => 5-Amino-6-(5'-phosphoribosylamino)uracil. 2,5-Diamino-6-(5-phospho-D-ribosylamino)pyrimidin-4(3H)-one + H2O <=> 5-Amino-6-(5'-phosphoribosylamino)uracil + Ammonia (R03459, EC 3.5.4.26). Catalysed by diaminohydroxyphosphoribosylaminopyrimidine deaminase / 5-amino-6-(5-phosphoribosylamino)uracil reductase: ribD (uc509_1041).
Step 3: 5-Amino-6-(5'-phosphoribosylamino)uracil => 5-Amino-6-(5'-phospho-D-ribitylamino)uracil. 5-Amino-6-(5'-phospho-D-ribitylamino)uracil + NADP+ <=> 5-Amino-6-(5'-phosphoribosylamino)uracil + NADPH + H+ (R03458, EC 1.1.1.193). Catalysed by diaminohydroxyphosphoribosylaminopyrimidine deaminase / 5-amino-6-(5-phosphoribosylamino)uracil reductase: ribD.
Step 4: 5-Amino-6-(5'-phospho-D-ribitylamino)uracil => 5-Amino-6-(1-D-ribitylamino)uracil. 5-Amino-6-(5'-phospho-D-ribitylamino)uracil + H2O <=> 5-Amino-6-(1-D-ribitylamino)uracil + Orthophosphate (R07280, EC 3.1.3.104). Catalysed by 5-amino-6-(5-phospho-D-ribitylamino)uracil phosphatase: uc509_1679.
Step 5: New starting compound: D-Ribulose 5-phosphate => L-3,4-Dihydroxybutan-2-one 4-phosphate. D-Ribulose 5-phosphate <=> L-3,4-Dihydroxybutan-2-one 4-phosphate + Formate (R07281, EC 4.1.99.12). Catalysed by 3,4-dihydroxy 2-butanone 4-phosphate synthase / GTP cyclohydrolase II: ribA.
Step 6: 5-Amino-6-(1-D-ribitylamino)uracil + L-3,4-Dihydroxybutan-2-one 4-phosphate => 6,7-Dimethyl-8-(D-ribityl)lumazine. 5-Amino-6-(1-D-ribitylamino)uracil + L-3,4-Dihydroxybutan-2-one 4-phosphate <=> 6,7-Dimethyl-8-(D-ribityl)lumazine + 2 H2O + Orthophosphate (R04457, EC 2.5.1.78). Catalysed by 6,7-dimethyl-8-ribityllumazine synthase: ribH (uc509_1044).
Step 7: 6,7-Dimethyl-8-(D-ribityl)lumazine => Riboflavin. 2 6,7-Dimethyl-8-(D-ribityl)lumazine <=> Riboflavin + 5-Amino-6-(1-D-ribitylamino)uracil (R00066, EC 2.5.1.9). Catalysed by riboflavin synthase: ribB (uc509_1042).
Step 8: Riboflavin => FMN. ATP + Riboflavin <=> ADP + FMN (R00549, EC 2.7.1.26). Catalysed by riboflavin kinase / FMN adenylyltransferase: ribC (uc509_1138).
Step 9: FMN => FAD. ATP + FMN <=> Diphosphate + FAD (R00161, EC 2.7.7.2). Catalysed by riboflavin kinase / FMN adenylyltransferase: ribC.

## Further reactions
  FMN => Reduced FMN. Reduced FMN + NADP+ <=> FMN + NADPH + H+ (R05706, EC 1.5.1.38). Catalysed by FMN reductase (NADPH): uc509_0598.
  Dimethylallyl diphosphate => Dimethylallyl phosphate. Dimethylallyl diphosphate + H2O <=> Dimethylallyl phosphate + Orthophosphate (R12896, EC 3.6.1.-). Catalysed by ADP-ribose diphosphatase: mutX (uc509_1844).
  Prenol => Dimethylallyl phosphate. Prenol + ATP <=> Dimethylallyl phosphate + ADP (R12897, EC 2.7.1.-). Catalysed by hydroxyethylthiazole kinase: thiM (uc509_1269).

## Modules complete in this genome
  Riboflavin biosynthesis, plants and bacteria, GTP => riboflavin/FMN/FAD (M00125)
